Reactions with no subsystem in an organism or community that the file does not name (part 2 of 2)
Subsystem of bin89.mdl (vicru93/Community-scale-metabolic-modelling-in-AD), a genome-scale metabolic model of an organism or community that the file does not name. It holds 138 reactions and 239 genes.

- NADH + H+ + 14-methyl-trans-hexa-dec-2-enoyl-ACP → NAD + 14-methyl-hexa-decanoyl-ACP in the cytosol. 14-methyl-trans-hexa-dec-2-enoyl-ACP:NAD+ oxidoreductase (A-specific) (EC 1.3.1.0), encoded by bin89.fa_assembly.RAST.CDS.2951_mRNA and bin89.fa_assembly.RAST.CDS.2951. MetaNetX MNXR134935.
- 45 UDP-glucose + Prenol-45n teichoic acid ⇌ 45 UDP + Prenol-45n teichoic acid-glucose substituted in the cytosol. Poly(glycerol-phosphate) alpha-glucosyltransferase (EC 2.4.1.52), encoded by bin89.fa_assembly.RAST.CDS.2827_mRNA and bin89.fa_assembly.RAST.CDS.2827. MetaNetX MNXR102559.
- NADPH + H+ + 11-methyl-3-oxo-dodecanoyl-ACP ⇌ NADP + 11-methyl-3-hydroxy-dodecanoyl-ACP in the cytosol. 11-methyl-3-oxo-dodecanoyl-ACP:NADP+ oxidoreductase (EC 1.1.1.0), encoded by bin89.fa_assembly.RAST.CDS.2337_mRNA and bin89.fa_assembly.RAST.CDS.2337. MetaNetX MNXR134894.
- 11-methyl-3-hydroxy-dodecanoyl-ACP ⇌ H2O + 11-methyl-trans-dodec-2-enoyl-ACP in the cytosol. 11-methyl-3-hydroxy-dodecanoyl-ACP hydro-lyase (EC 4.2.1.0), encoded by bin89.fa_assembly.RAST.CDS.245. MetaNetX MNXR134895.
- NADH + H+ + 11-methyl-trans-dodec-2-enoyl-ACP → NAD + 11-methyl-dodecanoyl-ACP in the cytosol. 11-methyl-trans-dodec-2-enoyl-ACP:NAD+ oxidoreductase (A-specific) (EC 1.3.1.0), encoded by bin89.fa_assembly.RAST.CDS.2951_mRNA and bin89.fa_assembly.RAST.CDS.2951. MetaNetX MNXR134939.
- NADPH + H+ + 15-methyl-3-oxo-hexa-decanoyl-ACP ⇌ NADP + 15-methyl-3-hydroxy-hexa-decanoyl-ACP in the cytosol. 15-methyl-3-oxo-hexa-decanoyl-ACP:NADP+ oxidoreductase (EC 1.1.1.0), encoded by bin89.fa_assembly.RAST.CDS.2337_mRNA and bin89.fa_assembly.RAST.CDS.2337. MetaNetX MNXR134902.
- 15-methyl-3-hydroxy-hexa-decanoyl-ACP ⇌ H2O + 15-methyl-trans-hexa-dec-2-enoyl-ACP in the cytosol. 15-methyl-3-hydroxy-hexa-decanoyl-ACP hydro-lyase (EC 4.2.1.0), encoded by bin89.fa_assembly.RAST.CDS.245. MetaNetX MNXR134903.
- NADH + H+ + 15-methyl-trans-hexa-dec-2-enoyl-ACP → NAD + 15-methyl-hexa-decanoyl-ACP in the cytosol. 15-methyl-trans-hexa-dec-2-enoyl-ACP:NAD+ oxidoreductase (A-specific) (EC 1.3.1.0), encoded by bin89.fa_assembly.RAST.CDS.2951_mRNA and bin89.fa_assembly.RAST.CDS.2951. MetaNetX MNXR134941.
- CTP + 1,2-dianteisoheptadecanoyl-sn-glycerol 3-phosphate → PPi + H+ + CDP-1,2-dianteisoheptadecanoylglycerol in the cytosol. anteisoheptadecanoyl-phosphatidate cytidylyltransferase (EC 2.7.7.41), encoded by bin89.fa_assembly.RAST.CDS.1145 and bin89.fa_assembly.RAST.CDS.1145_mRNA. MetaNetX MNXR136217.
- L-Serine + CDP-1,2-dianteisoheptadecanoylglycerol → CMP + 2 H+ + Dianteisoheptadecanoylphosphatidylserine in the cytosol. anteisoheptadecanoyl-CDPdiacylglycerol-serine O-phosphatidyltransferase (EC 2.7.8.8), encoded by bin89.fa_assembly.RAST.CDS.2399_mRNA and bin89.fa_assembly.RAST.CDS.2399. MetaNetX MNXR136223.
- 2 H+ + Dianteisoheptadecanoylphosphatidylserine → CO2 + Dianteisoheptadecanoylphosphatidylethanolamine in the cytosol. anteisoheptadecanoyl-phosphatidylserine decarboxylase (EC 4.1.1.65), encoded by bin89.fa_assembly.RAST.CDS.1146 and bin89.fa_assembly.RAST.CDS.1146_mRNA. MetaNetX MNXR136229.
- hexadecanoyl-acp + Malonyl-acyl-carrierprotein- → CO2 + ACP + 3-Oxooctodecanoyl-ACP in the cytosol. 3-Oxooctodecanoyl-ACP:malonyl-[acyl-carrier-protein] C-acyltransferase (decarboxylating) (EC 2.3.1.0), encoded by bin89.fa_assembly.RAST.CDS.3025 and bin89.fa_assembly.RAST.CDS.3025_mRNA. MetaNetX MNXR134955.
- NADPH + H+ + 3-Oxooctodecanoyl-ACP ⇌ NADP + 3-Hydroxyoctodecanoyl-ACP in the cytosol. 3-Hydroxyoctodecanoyl-ACP:NADP+ oxidoreductase (EC 1.1.1.0), encoded by (bin89.fa_assembly.RAST.CDS.2337_mRNA and bin89.fa_assembly.RAST.CDS.2337) or bin89.fa_assembly.RAST.CDS.1852. MetaNetX MNXR134956.
- 3-Hydroxyoctodecanoyl-ACP ⇌ H2O + trans-Octodec-2-enoyl-ACP in the cytosol. trans-Octodec-2-enoyl-ACP hydro-lyase (EC 4.2.1.0), encoded by bin89.fa_assembly.RAST.CDS.245. MetaNetX MNXR134957.
- NADH + H+ + trans-Octodec-2-enoyl-ACP → NAD + Octodecanoyl-ACP in the cytosol. trans-Octodec-2-enoyl-ACP:NAD+ oxidoreductase (A-specific) (EC 1.3.1.0), encoded by bin89.fa_assembly.RAST.CDS.2951_mRNA and bin89.fa_assembly.RAST.CDS.2951. MetaNetX MNXR134959.
- CoA + H+ + Octodecanoyl-ACP → strcoa + ACP in the cytosol. stearyl-ACP:[acyl-carrier-protein] transferase (EC 2.3.1.3), no gene assigned. MetaNetX MNXR134954.
- 1-octadecanoyl-sn-glycerol 3-phosphate + H+ + strcoa → CoA + 1,2-dioctadecanoyl-sn-glycerol 3-phosphate in the cytosol. stearoyl-1-acylglycerol-3-phosphate O-acyltransferase (EC 2.3.1.51), no gene assigned. MetaNetX MNXR136209.
- 24 UDP-N-acetylglucosamine + Isopentadecanoyllipoteichoic acid (n=24), linked, unsubstituted ⇌ 24 UDP + Isopentadecanoyllipoteichoic acid (n=24), linked, N-acetyl-D-glucosamine in the cytosol. isopentadecanoyl-lipoteichoic acid synthesis (n=24), linked, N-acetylglucosamine substituted (EC 2.7.8.-), encoded by bin89.fa_assembly.RAST.CDS.2230 and bin89.fa_assembly.RAST.CDS.2230_mRNA. MetaNetX MNXR136309.
- NADPH + H+ + 9-methyl-3-oxo-decanoyl-ACP ⇌ NADP + 9-methyl-3-hydroxy-decanoyl-ACP in the cytosol. 9-methyl-3-oxo-decanoyl-ACP:NADP+ oxidoreductase (EC 1.1.1.0), encoded by bin89.fa_assembly.RAST.CDS.2337_mRNA and bin89.fa_assembly.RAST.CDS.2337. MetaNetX MNXR134890.
- 0.516638 dATP + 0.516638 dGTP + 0.516638 dCTP + 0.516638 TTP → DNA + 2.06655 PPi in the cytosol. DNA synthesis, encoded by bin89.fa_assembly.RAST.CDS.1761_mRNA and bin89.fa_assembly.RAST.CDS.605_mRNA and bin89.fa_assembly.RAST.CDS.2130 and bin89.fa_assembly.RAST.CDS.2169 and bin89.fa_assembly.RAST.CDS.465_mRNA and bin89.fa_assembly.RAST.CDS.939 and bin89.fa_assembly.RAST.CDS.1519_mRNA and bin89.fa_assembly.RAST.CDS.1684_mRNA and bin89.fa_assembly.RAST.CDS.844_mRNA and bin89.fa_assembly.RAST.CDS.3243 and bin89.fa_assembly.RAST.CDS.2490_mRNA and bin89.fa_assembly.RAST.CDS.1519 and bin89.fa_assembly.RAST.CDS.221_mRNA and bin89.fa_assembly.RAST.CDS.3243_mRNA and bin89.fa_assembly.RAST.CDS.763_mRNA and bin89.fa_assembly.RAST.CDS.844 and bin89.fa_assembly.RAST.CDS.2130_mRNA and bin89.fa_assembly.RAST.CDS.1684 and bin89.fa_assembly.RAST.CDS.2490 and bin89.fa_assembly.RAST.CDS.605 and bin89.fa_assembly.RAST.CDS.939_mRNA and bin89.fa_assembly.RAST.CDS.2169_mRNA and bin89.fa_assembly.RAST.CDS.221 and bin89.fa_assembly.RAST.CDS.763 and bin89.fa_assembly.RAST.CDS.465 and bin89.fa_assembly.RAST.CDS.1761. MetaNetX MNXR142134.
- ATP + CoA + fa1 → PPi + AMP + fa1coa in the cytosol. FACOAL140(ISO) (EC 6.2.1.3), encoded by bin89.fa_assembly.RAST.CDS.2788 and bin89.fa_assembly.RAST.CDS.2195 and bin89.fa_assembly.RAST.CDS.625 and bin89.fa_assembly.RAST.CDS.2788_mRNA and bin89.fa_assembly.RAST.CDS.2170_mRNA and bin89.fa_assembly.RAST.CDS.2170 and bin89.fa_assembly.RAST.CDS.2195_mRNA and bin89.fa_assembly.RAST.CDS.2789 and bin89.fa_assembly.RAST.CDS.2787 and bin89.fa_assembly.RAST.CDS.2787_mRNA and bin89.fa_assembly.RAST.CDS.2789_mRNA and bin89.fa_assembly.RAST.CDS.625_mRNA. MetaNetX MNXR134815.
- 24 UDP-glucose + Isotetradecanoyllipoteichoic acid (n=24), linked, unsubstituted ⇌ 24 UDP + Isotetradecanoyllipoteichoic acid (n=24), linked, glucose substituted in the cytosol. isotetradecanoyl-lipoteichoic acid synthesis (n=24), linked, glucose substituted (EC 2.4.1.52), encoded by bin89.fa_assembly.RAST.CDS.2827_mRNA and bin89.fa_assembly.RAST.CDS.2827. MetaNetX MNXR136299.
- H2O + alpha-Methyl-D-glucoside ⇌ D-Glucose + Methanol in the cytosol. beta-glucosidase (methyl-alpha-D-glucoside) (EC 3.2.1.21), encoded by bin89.fa_assembly.RAST.CDS.1187_mRNA and bin89.fa_assembly.RAST.CDS.1862 and bin89.fa_assembly.RAST.CDS.1187 and bin89.fa_assembly.RAST.CDS.2030 and bin89.fa_assembly.RAST.CDS.791_mRNA and bin89.fa_assembly.RAST.CDS.791 and bin89.fa_assembly.RAST.CDS.2030_mRNA and bin89.fa_assembly.RAST.CDS.1862_mRNA. MetaNetX MNXR96247.
- H2O + beta-Methylglucoside ⇌ D-Glucose + Methanol in the cytosol. beta-glucosidase (EC 3.2.1.21), encoded by bin89.fa_assembly.RAST.CDS.1187_mRNA and bin89.fa_assembly.RAST.CDS.1862 and bin89.fa_assembly.RAST.CDS.1187 and bin89.fa_assembly.RAST.CDS.2030 and bin89.fa_assembly.RAST.CDS.791_mRNA and bin89.fa_assembly.RAST.CDS.791 and bin89.fa_assembly.RAST.CDS.2030_mRNA and bin89.fa_assembly.RAST.CDS.1862_mRNA. MetaNetX MNXR96248.
- NADH + H+ + 9-methyl-trans-dec-2-enoyl-ACP → NAD + 9-methyl-decanoyl-ACP in the cytosol. 9-methyl-trans-dec-2-enoyl-ACP:NAD+ oxidoreductase (A-specific) (EC 1.3.1.0), encoded by bin89.fa_assembly.RAST.CDS.2951_mRNA and bin89.fa_assembly.RAST.CDS.2951. MetaNetX MNXR134938.
- NADH + H+ + 4-methyl-trans-pent-2-enoyl-ACP → NAD + 4-methyl-pentanoyl-ACP in the cytosol. 4-methyl-trans-pent-2-enoyl-ACP:NAD+ oxidoreductase (A-specific) (EC 1.3.1.0), encoded by bin89.fa_assembly.RAST.CDS.2951_mRNA and bin89.fa_assembly.RAST.CDS.2951. MetaNetX MNXR134942.
- NADH + H+ + 12-methyl-trans-tridec-2-enoyl-ACP → NAD + 12-methyl-tridecanoyl-ACP in the cytosol. 12-methyl-trans-tridec-2-enoyl-ACP:NAD+ oxidoreductase (A-specific) (EC 1.3.1.0), encoded by bin89.fa_assembly.RAST.CDS.2951_mRNA and bin89.fa_assembly.RAST.CDS.2951. MetaNetX MNXR134946.
- H2O + trdox + Peptide-L-methionine ⇌ trdrd + Peptide-L-methionine (R)-S-oxide in the cytosol. peptide-methionine:thioredoxin-disulfide S-oxidoreductase (EC 1.8.4.12), encoded by bin89.fa_assembly.RAST.CDS.2701_mRNA and bin89.fa_assembly.RAST.CDS.2701. KEGG R07607; MetaNetX MNXR111211.
- ATP + CoA + fa11 → PPi + AMP + fa11coa in the cytosol. FACOAL170(ISO) (EC 6.2.1.3), encoded by bin89.fa_assembly.RAST.CDS.2788 and bin89.fa_assembly.RAST.CDS.2195 and bin89.fa_assembly.RAST.CDS.625 and bin89.fa_assembly.RAST.CDS.2788_mRNA and bin89.fa_assembly.RAST.CDS.2170_mRNA and bin89.fa_assembly.RAST.CDS.2170 and bin89.fa_assembly.RAST.CDS.2195_mRNA and bin89.fa_assembly.RAST.CDS.2789 and bin89.fa_assembly.RAST.CDS.2787 and bin89.fa_assembly.RAST.CDS.2787_mRNA and bin89.fa_assembly.RAST.CDS.2789_mRNA and bin89.fa_assembly.RAST.CDS.625_mRNA. MetaNetX MNXR134820.
- 24 UDP-glucose + Isohexadecanoyllipoteichoic acid (n=24), linked, unsubstituted ⇌ 24 UDP + Isohexadecanoyllipoteichoic acid (n=24), linked, glucose substituted in the cytosol. isohexadecanoyl-lipoteichoic acid synthesis (n=24), linked, glucose substituted (EC 2.4.1.52), encoded by bin89.fa_assembly.RAST.CDS.2827_mRNA and bin89.fa_assembly.RAST.CDS.2827. MetaNetX MNXR136302.
- 24 UDP-N-acetylglucosamine + Stearoyllipoteichoic acid (n=24), linked, unsubstituted ⇌ 24 UDP + Stearoyllipoteichoic acid (n=24), linked, N-acetyl-D-glucosamine in the cytosol. stearoyl-lipoteichoic acid synthesis (n=24), linked, N-acetylglucosamine substituted (EC 2.7.8.-), encoded by bin89.fa_assembly.RAST.CDS.2230 and bin89.fa_assembly.RAST.CDS.2230_mRNA. MetaNetX MNXR136305.
- ATP + CoA + fa3 → PPi + AMP + fa3coa in the cytosol. FACOAL150(ISO) (EC 6.2.1.3), encoded by bin89.fa_assembly.RAST.CDS.2788 and bin89.fa_assembly.RAST.CDS.2195 and bin89.fa_assembly.RAST.CDS.625 and bin89.fa_assembly.RAST.CDS.2788_mRNA and bin89.fa_assembly.RAST.CDS.2170_mRNA and bin89.fa_assembly.RAST.CDS.2170 and bin89.fa_assembly.RAST.CDS.2195_mRNA and bin89.fa_assembly.RAST.CDS.2789 and bin89.fa_assembly.RAST.CDS.2787 and bin89.fa_assembly.RAST.CDS.2787_mRNA and bin89.fa_assembly.RAST.CDS.2789_mRNA and bin89.fa_assembly.RAST.CDS.625_mRNA. MetaNetX MNXR134817.
- CTP + 1,2-diisopentadecanoyl-sn-glycerol 3-phosphate → PPi + H+ + CDP-1,2-diisopentadecanoylglycerol in the cytosol. isopentadecanoyl-phosphatidate cytidylyltransferase (EC 2.7.7.41), encoded by bin89.fa_assembly.RAST.CDS.1145 and bin89.fa_assembly.RAST.CDS.1145_mRNA. MetaNetX MNXR136219.
- L-Serine + CDP-1,2-diisopentadecanoylglycerol → CMP + 2 H+ + Diisopentadecanoylphosphatidylserine in the cytosol. isopentadecanoyl-CDPdiacylglycerol-serine O-phosphatidyltransferase (EC 2.7.8.8), encoded by bin89.fa_assembly.RAST.CDS.2399_mRNA and bin89.fa_assembly.RAST.CDS.2399. MetaNetX MNXR136225.
- 2 H+ + Diisopentadecanoylphosphatidylserine → CO2 + Diisopentadecanoylphosphatidylethanolamine in the cytosol. isopentadecanoyl-phosphatidylserine decarboxylase (EC 4.1.1.65), encoded by bin89.fa_assembly.RAST.CDS.1146 and bin89.fa_assembly.RAST.CDS.1146_mRNA. MetaNetX MNXR136231.
- 24 UDP-N-acetylglucosamine + Isohexadecanoyllipoteichoic acid (n=24), linked, unsubstituted ⇌ 24 UDP + Isohexadecanoyllipoteichoic acid (n=24), linked, N-acetyl-D-glucosamine in the cytosol. isohexadecanoyl-lipoteichoic acid synthesis (n=24), linked, N-acetylglucosamine substituted (EC 2.7.8.-), encoded by bin89.fa_assembly.RAST.CDS.2230 and bin89.fa_assembly.RAST.CDS.2230_mRNA. MetaNetX MNXR136311.
- NADPH + H+ + 6-methyl-3-oxo-heptanoyl-ACP ⇌ NADP + 6-methyl-3-hydroxy-heptanoyl-ACP in the cytosol. 6-methyl-3-oxo-heptanoyl-ACP:NADP+ oxidoreductase (EC 1.1.1.0), encoded by bin89.fa_assembly.RAST.CDS.2337_mRNA and bin89.fa_assembly.RAST.CDS.2337. MetaNetX MNXR134911.
- NADH + H+ + 8-methyl-trans-non-2-enoyl-ACP → NAD + 8-methyl-nonanoyl-ACP in the cytosol. 8-methyl-trans-non-2-enoyl-ACP:NAD+ oxidoreductase (A-specific) (EC 1.3.1.0), encoded by bin89.fa_assembly.RAST.CDS.2951_mRNA and bin89.fa_assembly.RAST.CDS.2951. MetaNetX MNXR134944.
- Phosphate + Glycogen ⇌ Glucose-1-phosphate + glycogen(n-1) in the cytosol. 1,4-alpha-glucan-branching enzyme, encoded by bin89.fa_assembly.RAST.CDS.1851_mRNA and bin89.fa_assembly.RAST.CDS.1851. MetaNetX MNXR135018.
- 0.524496 ATP + 0.644609 GTP + 0.400378 CTP + 0.432409 UTP → mRNA + 2.00189 PPi in the cytosol. mRNA synthesis, encoded by bin89.fa_assembly.RAST.CDS.3024_mRNA and bin89.fa_assembly.RAST.CDS.1655 and bin89.fa_assembly.RAST.CDS.3024 and bin89.fa_assembly.RAST.CDS.1222_mRNA and bin89.fa_assembly.RAST.CDS.1222 and bin89.fa_assembly.RAST.CDS.2587 and bin89.fa_assembly.RAST.CDS.2588_mRNA and bin89.fa_assembly.RAST.CDS.2588 and bin89.fa_assembly.RAST.CDS.1959 and bin89.fa_assembly.RAST.CDS.1959_mRNA and bin89.fa_assembly.RAST.CDS.2663 and bin89.fa_assembly.RAST.CDS.1655_mRNA and bin89.fa_assembly.RAST.CDS.3253 and bin89.fa_assembly.RAST.CDS.3253_mRNA and bin89.fa_assembly.RAST.CDS.2587_mRNA and bin89.fa_assembly.RAST.CDS.2663_mRNA. MetaNetX MNXR134851.
- NADPH + H+ + 8-methyl-3-oxo-decanoyl-ACP ⇌ NADP + 8-methyl-3-hydroxy-decanoyl-ACP in the cytosol. 8-methyl-3-oxo-decanoyl-ACP:NADP+ oxidoreductase (EC 1.1.1.0), encoded by bin89.fa_assembly.RAST.CDS.2337_mRNA and bin89.fa_assembly.RAST.CDS.2337. MetaNetX MNXR134865.
- NADPH + H+ + 4-methyl-3-oxo-hexanoyl-ACP ⇌ NADP + 4-methyl-3-hydroxy-hexanoyl-ACP in the cytosol. 4-methyl-3-oxo-hexanoyl-ACP:NADP+ oxidoreductase (EC 1.1.1.0), encoded by bin89.fa_assembly.RAST.CDS.2337_mRNA and bin89.fa_assembly.RAST.CDS.2337. MetaNetX MNXR134857.
- 4-methyl-3-hydroxy-hexanoyl-ACP ⇌ H2O + 4-methyl-trans-hex-2-enoyl-ACP in the cytosol. 4-methyl-3-hydroxy-hexanoyl-ACP hydro-lyase (EC 4.2.1.0), encoded by bin89.fa_assembly.RAST.CDS.245. MetaNetX MNXR134858.
- NADH + H+ + 4-methyl-trans-hex-2-enoyl-ACP → NAD + 4-methyl-hexanoyl-ACP in the cytosol. 4-methyl-trans-hex-2-enoyl-ACP:NAD+ oxidoreductase (A-specific) (EC 1.3.1.0), encoded by bin89.fa_assembly.RAST.CDS.2951_mRNA and bin89.fa_assembly.RAST.CDS.2951. MetaNetX MNXR134930.
- 24 UDP-glucose + Stearoyllipoteichoic acid (n=24), linked, unsubstituted ⇌ 24 UDP + Stearoyllipoteichoic acid (n=24), linked, glucose substituted in the cytosol. stearoyl-lipoteichoic acid synthesis (n=24), linked, glucose substituted (EC 2.4.1.52), encoded by bin89.fa_assembly.RAST.CDS.2827_mRNA and bin89.fa_assembly.RAST.CDS.2827. MetaNetX MNXR136296.
- 24 UDP-N-acetylglucosamine + Myristoyllipoteichoic acid (n=24), linked, unsubstituted ⇌ 24 UDP + Myristoyllipoteichoic acid (n=24), linked, N-acetyl-D-glucosamine in the cytosol. myristoyl-lipoteichoic acid synthesis (n=24), linked, N-acetylglucosamine substituted (EC 2.7.8.-), encoded by bin89.fa_assembly.RAST.CDS.2230 and bin89.fa_assembly.RAST.CDS.2230_mRNA. MetaNetX MNXR136304.
- NADP + Protein dithiol ⇌ NADPH + H+ + Protein disulfide in the cytosol. protein-dithiol:NADP+ oxidoreductase (EC 1.8.1.8), encoded by bin89.fa_assembly.RAST.CDS.1699_mRNA and bin89.fa_assembly.RAST.CDS.1699. Rhea 18756; KEGG R03914; MetaNetX MNXR108523.
- H2O + Cystathionine → NH3 + Pyruvate + Homocysteine in the cytosol. Cystathionine L-homocysteine-lyase (deaminating) (EC 4.4.1.8), encoded by bin89.fa_assembly.RAST.CDS.2764 and bin89.fa_assembly.RAST.CDS.2764_mRNA. Rhea 13966; KEGG R01285; MetaNetX MNXR132627.
- Pyruvate + UTP → UDP + Phosphoenolpyruvate + H+ in the cytosol. UTP:pyruvate 2-O-phosphotransferase (EC 2.7.1.40), encoded by bin89.fa_assembly.RAST.CDS.817_mRNA and bin89.fa_assembly.RAST.CDS.817. Rhea 56951; KEGG R00659; MetaNetX MNXR103372.
- Pyruvate + CTP → Phosphoenolpyruvate + H+ + CDP in the cytosol. CTP:pyruvate 2-O-phosphotransferase (EC 2.7.1.40), encoded by bin89.fa_assembly.RAST.CDS.817_mRNA and bin89.fa_assembly.RAST.CDS.817. Rhea 56955; KEGG R00572; MetaNetX MNXR103373.
- CTP + 1,2-diisoheptadecanoyl-sn-glycerol 3-phosphate → PPi + H+ + CDP-1,2-diisoheptadecanoylglycerol in the cytosol. isoheptadecanoyl-phosphatidate cytidylyltransferase (EC 2.7.7.41), encoded by bin89.fa_assembly.RAST.CDS.1145 and bin89.fa_assembly.RAST.CDS.1145_mRNA. MetaNetX MNXR136216.
- L-Serine + CDP-1,2-diisoheptadecanoylglycerol → CMP + 2 H+ + Diisoheptadecanoylphosphatidylserine in the cytosol. isoheptadecanoyl-CDPdiacylglycerol-serine O-phosphatidyltransferase (EC 2.7.8.8), encoded by bin89.fa_assembly.RAST.CDS.2399_mRNA and bin89.fa_assembly.RAST.CDS.2399. MetaNetX MNXR136222.
- 2 H+ + Diisoheptadecanoylphosphatidylserine → CO2 + Diisoheptadecanoylphosphatidylethanolamine in the cytosol. isoheptadecanoyl-phosphatidylserine decarboxylase (EC 4.1.1.65), encoded by bin89.fa_assembly.RAST.CDS.1146 and bin89.fa_assembly.RAST.CDS.1146_mRNA. MetaNetX MNXR136228.
- NADPH + H+ + 10-methyl-3-oxo-dodecanoyl-ACP ⇌ NADP + 10-methyl-3-hydroxy-dodecanoyl-ACP in the cytosol. 10-methyl-3-oxo-dodecanoyl-ACP:NADP+ oxidoreductase (EC 1.1.1.0), encoded by bin89.fa_assembly.RAST.CDS.2337_mRNA and bin89.fa_assembly.RAST.CDS.2337. MetaNetX MNXR134869.
- 10-methyl-3-hydroxy-dodecanoyl-ACP ⇌ H2O + 10-methyl-trans-dodec-2-enoyl-ACP in the cytosol. 10-methyl-3-hydroxy-dodecanoyl-ACP hydro-lyase (EC 4.2.1.0), encoded by bin89.fa_assembly.RAST.CDS.245. MetaNetX MNXR134870.
- NADH + H+ + 10-methyl-trans-dodec-2-enoyl-ACP → NAD + 10-methyl-dodecanoyl-ACP in the cytosol. 10-methyl-trans-dodec-2-enoyl-ACP:NAD+ oxidoreductase (A-specific) (EC 1.3.1.0), encoded by bin89.fa_assembly.RAST.CDS.2951_mRNA and bin89.fa_assembly.RAST.CDS.2951. MetaNetX MNXR134933.
- NADPH + H+ + 12-methyl-3-oxo-tridecanoyl-ACP ⇌ NADP + 12-methyl-3-hydroxy-tridecanoyl-ACP in the cytosol. 12-methyl-3-oxo-tridecanoyl-ACP:NADP+ oxidoreductase (EC 1.1.1.0), encoded by bin89.fa_assembly.RAST.CDS.2337_mRNA and bin89.fa_assembly.RAST.CDS.2337. MetaNetX MNXR134923.
- 24 UDP-N-acetylglucosamine + Isotetradecanoyllipoteichoic acid (n=24), linked, unsubstituted ⇌ 24 UDP + Isotetradecanoyllipoteichoic acid (n=24), linked, N-acetyl-D-glucosamine in the cytosol. isotetradecanoyl-lipoteichoic acid synthesis (n=24), linked, N-acetylglucosamine substituted (EC 2.7.8.-), encoded by bin89.fa_assembly.RAST.CDS.2230 and bin89.fa_assembly.RAST.CDS.2230_mRNA. MetaNetX MNXR136308.
- NAD + 4-(Phosphonooxy)-threonine → NADH + CO2 + 3-Amino-2-oxopropyl phosphate in the cytosol. 4-(phosphonooxy)threonine:NAD oxidoreductase (EC 1.1.1.262), encoded by bin89.fa_assembly.RAST.CDS.986 and bin89.fa_assembly.RAST.CDS.986_mRNA. Rhea 32278; KEGG R05837; MetaNetX MNXR109874.
- Isopentenyldiphosphate + trans,trans,cis-Geranylgeranyl diphosphate → PPi + H+ + ditrans,dicis-Pentaprenyl diphosphate in the cytosol. trans,trans,cis-geranylgeranyl-diphosphate:isopentenyl-diphosphategeranylgeranylcistransferase (EC 2.5.1.31, 2.5.1.-), encoded by bin89.fa_assembly.RAST.CDS.115 and bin89.fa_assembly.RAST.CDS.115_mRNA. KEGG R08748; MetaNetX MNXR112247.
- Isopentenyldiphosphate + ditrans,dicis-Pentaprenyl diphosphate → PPi + H+ + ditrans,tricis-Hexaprenyl diphosphate in the cytosol. ditrans,dicis-pentaprenyl-diphosphate:isopentenyl-diphosphatepentaprenylcistransferase (EC 2.5.1.31, 2.5.1.-), encoded by bin89.fa_assembly.RAST.CDS.115 and bin89.fa_assembly.RAST.CDS.115_mRNA. KEGG R08749; MetaNetX MNXR112248.
- Isopentenyldiphosphate + ditrans,tricis-Hexaprenyl diphosphate → PPi + H+ + ditrans,tetracis-Heptaprenyl diphosphate in the cytosol. ditrans,tricis-hexaprenyl-diphosphate:isopentenyl-diphosphatehexaprenylcistransferase (EC 2.5.1.31, 2.5.1.-), encoded by bin89.fa_assembly.RAST.CDS.115 and bin89.fa_assembly.RAST.CDS.115_mRNA. KEGG R08750; MetaNetX MNXR112249.
- Isopentenyldiphosphate + ditrans,tetracis-Heptaprenyl diphosphate → PPi + H+ + ditrans,pentacis-Octaprenyl diphosphate in the cytosol. ditrans,tetracis-heptaprenyl-diphosphate:isopentenyl-diphosphateheptaprenylcistransferase (EC 2.5.1.31, 2.5.1.-), encoded by bin89.fa_assembly.RAST.CDS.115 and bin89.fa_assembly.RAST.CDS.115_mRNA. KEGG R08751; MetaNetX MNXR112250.
- Isopentenyldiphosphate + ditrans,pentacis-Octaprenyl diphosphate → PPi + H+ + ditrans,hexacis-Nonaprenyl diphosphate in the cytosol. ditrans,pentacis-octaprenyl-diphosphate:isopentenyl-diphosphateoctaprenylcistransferase (EC 2.5.1.31, 2.5.1.-), encoded by bin89.fa_assembly.RAST.CDS.115 and bin89.fa_assembly.RAST.CDS.115_mRNA. KEGG R08752; MetaNetX MNXR112251.
- Isopentenyldiphosphate + ditrans,hexacis-Nonaprenyl diphosphate → PPi + H+ + all trans Decaprenyl diphosphate in the cytosol. ditrans,hexacis-nonaprenyl-diphosphate:isopentenyl-diphosphatenonaprenylcistransferase (EC 2.5.1.31, 2.5.1.-), encoded by bin89.fa_assembly.RAST.CDS.115 and bin89.fa_assembly.RAST.CDS.115_mRNA. KEGG R08753; MetaNetX MNXR139637, MNXR112252.
- Isopentenyldiphosphate + all trans Decaprenyl diphosphate → PPi + H+ + Bactoprenyl diphosphate in the cytosol. di-trans,poly-cis-decaprenyl-diphosphate:isopentenyl-diphosphate undecaprenylcistransferase (EC 2.5.1.31, 2.5.1.-), encoded by bin89.fa_assembly.RAST.CDS.115 and bin89.fa_assembly.RAST.CDS.115_mRNA. Rhea 18252; KEGG R07269; MetaNetX MNXR110952, MNXR139515.
- L-Lactate + DsrC-disulfide-form → DsrC-L-Cysteine + Pyruvate in the cytosol. sul00008_c, encoded by bin89.fa_assembly.RAST.CDS.1143 and bin89.fa_assembly.RAST.CDS.1143_mRNA.
- H2O + 5-Hydroxyisourate → CO2 + H+ + (R)-Allantoin in the cytosol. rxn04132, no gene assigned. KEGG R06063; MetaNetX MNXR110012.
- H2O + 5-Hydroxyisourate → CO2 + H+ + Allantoin in the cytosol. rxn04133, no gene assigned. KEGG R06064; MetaNetX MNXR134600, MNXR110013.
- NH3 + Glyoxalate → H2O + Iminoglycine in the cytosol. RXN-13329, no gene assigned. Rhea 33350, 33348; KEGG R10245; MetaNetX MNXR113603.
- Butyryl-CoA → Isobutyryl-CoA in the cytosol. 2-Methylpropanoyl-CoA CoA-carbonylmutase (EC 5.4.99.13), no gene assigned. Rhea 13144; KEGG R01181; MetaNetX MNXR100777.
- all-trans-Heptaprenyl diphosphate + Isopentenyldiphosphate → PPi + H+ + Farnesylfarnesylgeraniol in the cytosol. rxn12008 (EC 2.5.1.-), no gene assigned. KEGG R05611; MetaNetX MNXR109713.
- 2 Phosphatidylglycerol dioctadecanoyl → Glycerol + Stearoylcardiolipin (B. subtilis) in the cytosol. stearoyl-cardiolipin synthase, no gene assigned. MetaNetX MNXR136332.
- CoA + Indolepyruvate + Oxidizedferredoxin ⇌ CO2 + S-2-(Indol-3-yl)acetyl-CoA + Reducedferredoxin in the cytosol. 3-(indol-3-yl)pyruvate:ferredoxin oxidoreductase (decarboxylating,CoA-indole-acetylating) (EC 1.2.7.8), encoded by bin89.fa_assembly.RAST.CDS.3142_mRNA and bin89.fa_assembly.RAST.CDS.3142 and bin89.fa_assembly.RAST.CDS.3143 and bin89.fa_assembly.RAST.CDS.3143_mRNA. KEGG R07161; MetaNetX MNXR110860.
- 2 H+ + 2 Reducedferredoxin ⇌ 2 Oxidizedferredoxin + H2 in the cytosol. hydrogen:ferredoxin oxidoreductase (EC 1.12.99.-, 1.12.7.2), encoded by bin89.fa_assembly.RAST.CDS.1580_mRNA and bin89.fa_assembly.RAST.CDS.1238_mRNA and bin89.fa_assembly.RAST.CDS.676 and bin89.fa_assembly.RAST.CDS.1238 and bin89.fa_assembly.RAST.CDS.676_mRNA and bin89.fa_assembly.RAST.CDS.1580. KEGG R00019; MetaNetX MNXR100757.